EbieneusiH348 (maureencarey/paradigm): Aminosugars metabolism
Organism: an organism or community that the file does not name
3 reactions and 3 genes.
The model file names no subsystems; reactions are grouped by the subsystem or pathway that their identifiers have in BiGG, VMH, KEGG or MetaCyc, so a group may be only a fragment of its pathway.

1. UDP N acetylglucosamine 4 epimerase, EC 5.1.3.2, 5.1.3.7
   UDP-N-acetyl-D-glucosamine => UDP N acetyl D galactosamine  (cytosol)
   Genes: EBI_23618-t26_1-p1

2. N acetylglucosamine 6 phosphate synthase, EC 2.3.1.4
   Acetyl-CoA + D-Glucosamine 6-phosphate => N-Acetyl-D-glucosamine 6-phosphate + CoA + H+  (cytosol)
   Genes: EBI_26397-t26_1-p1

3. Phosphoacetylglucosamine mutase, EC 5.4.2.3
   N-Acetyl-D-glucosamine 6-phosphate => N-Acetyl-D-glucosamine 1-phosphate  (cytosol)
   Genes: EBI_21809-t26_1-p1

Genes: EBI_21809-t26_1-p1, EBI_23618-t26_1-p1, EBI_26397-t26_1-p1